Cardiolipin Biosynthesis CL(i-12:0/i-12:0/13:0/i-16:0) (SMP0375827)

Organism: Homo sapiens
Category: Metabolite Pathway / Metabolic

Description
Cardiolipin (CL) is an important component of the inner mitochondrial membrane where it constitutes about 20% of the total lipid composition. It is essential for the optimal function of numerous enzymes that are involved in mitochondrial energy metabolism (Wikipedia). Cardiolipin biosynthesis occurs mainly in the mitochondria, but there also exists an alternative synthesis route for CDP-diacylglycerol that takes place in the endoplasmic reticulum. This second route may supplement this pathway. All membrane-localized enzymes are coloured dark green in the image. First, dihydroxyacetone phosphate (or glycerone phosphate) from glycolysis is used by the cytosolic enzyme glycerol-3-phosphate dehydrogenase [NAD(+)] to synthesize sn-glycerol 3-phosphate. Second, the mitochondrial outer membrane enzyme glycerol-3-phosphate acyltransferase esterifies an acyl-group to the sn-1 position of sn-glycerol 3-phosphate to form 1-acyl-sn-glycerol 3-phosphate (lysophosphatidic acid or LPA). Third, the enzyme 1-acyl-sn-glycerol-3-phosphate acyltransferase converts LPA into phosphatidic acid (PA or 1,2-diacyl-sn-glycerol 3-phosphate) by esterifying an acyl-group to the sn-2 position of the glycerol backbone. PA is then transferred to the inner mitochondrial membrane to continue cardiolipin synthesis. Fourth, magnesium-dependent phosphatidate cytidylyltransferase catalyzes the conversion of PA into CDP-diacylglycerol. Fifth, CDP-diacylglycerol--glycerol-3-phosphate 3-phosphatidyltransferase synthesizes phosphatidylglycerophosphate (PGP). Sixth, phosphatidylglycerophosphatase and protein-tyrosine phosphatase dephosphorylates PGP to form phosphatidylglycerol (PG). Last, cardiolipin synthase catalyzes the synthesis of cardiolipin by transferring a phosphatidyl group from a second CDP-diacylglycerol to PG. It requires a divalent metal cation cofactor.

Proteins
Glycerol-3-phosphate dehydrogenase [NAD(+)], cytoplasmic (GPD1, P21695); 1-Acyl-sn-glycerol-3-phosphate acyltransferase epsilon (AGPAT5, Q9NUQ2); Phosphatidate cytidylyltransferase 2 (CDS2, O95674); CDP-diacylglycerol--glycerol-3-phosphate 3-phosphatidyltransferase, mitochondrial (PGS1, Q32NB8); Phosphatidylglycerophosphatase and protein-tyrosine phosphatase 1 (PTPMT1, Q8WUK0); Cardiolipin synthase (CRLS1, Q9UJA2); Glycerol-3-phosphate acyltransferase

Genes in the diagram
GPAM

Metabolites
CDP-DG(i-12:0/i-12:0); Coenzyme A; Cytidine monophosphate; Cytidine triphosphate; Dihydroxyacetone phosphate; Glycerol 3-phosphate; Hydrogen Ion; Isododecanoyl-CoA; LysoPA(i-12:0/0:0); NAD; NADH; PA(i-12:0/i-12:0); PG(16:0/16:0); PGP(i-12:0/i-12:0); Phosphate; Pyrophosphate; Water

Reactions among these elements
1. Dihydroxyacetone phosphate + NADH => Glycerol 3-phosphate + NAD; enzyme: Glycerol-3-phosphate dehydrogenase [NAD(+)], cytoplasmic (GPD1)
2. Isododecanoyl-CoA + Glycerol 3-phosphate => Coenzyme A + LysoPA(i-12:0/0:0); enzyme: Glycerol-3-phosphate acyltransferase (GPAM)
3. LysoPA(i-12:0/0:0) + Isododecanoyl-CoA => PA(i-12:0/i-12:0) + Coenzyme A; enzyme: 1-Acyl-sn-glycerol-3-phosphate acyltransferase epsilon (AGPAT5)
4. Cytidine triphosphate + PA(i-12:0/i-12:0) => Pyrophosphate + CDP-DG(i-12:0/i-12:0); enzyme: Phosphatidate cytidylyltransferase 2 (CDS2)
5. CDP-DG(i-12:0/i-12:0) + Glycerol 3-phosphate => PGP(i-12:0/i-12:0) + Cytidine monophosphate; enzyme: CDP-diacylglycerol--glycerol-3-phosphate 3-phosphatidyltransferase, mitochondrial (PGS1)

References
PMID 16678169, PMID 21173190, PMID 22409430, PMID 18238778, PMID 16460752, PMID 24549054, PMID 7772607, PMID 14702039, PMID 17974005